One subsystem of Generated from BioCyc Pathway/Genome Database (djinnome/ecol316435-wgscyc), a genome-scale metabolic model of an organism or community that the file does not name: 3 reactions.
The model file names no subsystems; reactions are grouped by the subsystem or pathway that their identifiers have in BiGG, VMH, KEGG or MetaCyc, so a group may be only a fragment of its pathway.

1. acrylamide hydro-lyase
   acrylonitrile: C3H3N + H2O: H2O → acrylamide: C3H5NO  (CCO-CYTOSOL)

2. AMID5
   acrylamide: C3H5NO + H2O: H2O → H+: H + ammonia: H3N + acrylate: C3H3O2  (CCO-CYTOSOL)

3. Acrylonitrile aminohydrolase
   acrylonitrile: C3H3N + 2 H2O: H2O ⇌ H+: H + acrylate: C3H3O2 + ammonia: H3N  (CCO-CYTOSOL)

Subsystem: superpathway of acrylonitrile degradation